Clostridium difficile R20291 (cgj-tang/MAMBO_MCMC_run): Methylglyoxal Metabolism
Organism: Clostridioides difficile R20291
3 reactions and 3 genes.
The model file names no subsystems; reactions are grouped by the subsystem or pathway that their identifiers have in BiGG, VMH, KEGG or MetaCyc, so a group may be only a fragment of its pathway.

1. methylglyoxal synthase (MGSA), EC 4.2.3.3
   Dihydroxyacetone phosphate -> methylglyoxal + hydrogenphosphate  (cytosol)
   Genes: 645463.20.peg.1065

2. lactoylglutathione lyase (LGTHL), EC 4.4.1.5
   Reduced glutathione + methylglyoxal -> (R)-S-lactoylglutathionate(1-)  (cytosol)
   Genes: 645463.20.peg.1045

3. hydroxyacylglutathione hydrolase (GLYOX), EC 3.1.2.6
   Water + (R)-S-lactoylglutathionate(1-) -> Reduced glutathione + proton + (R)-lactate  (cytosol)
   Genes: 645463.20.peg.2827